AGORA2 Helicobacter pylori UM007: Ubiquinone and other terpenoid-quinone biosynthesis
Organism: Helicobacter pylori UM007
19 reactions and 8 genes.
Reactions are grouped by the subsystem they have in other AGORA2 strains.

1. S-adenosylmethione:2-demthylmenaquinone methyltransferase (menaquinone 8)
   2-Demethylmenaquinone 8 + S-Adenosyl-L-methionine <=> S-Adenosyl-L-homocysteine + proton + Menaquinone 8  (cytoplasm)
   Genes: 1287063.3.353.peg

2. Chorismate dehydratase
   chorismate => 3-[(1-Carboxyvinyl)oxy]benzoate + Water  (cytoplasm)
   Genes: 1287063.3.1466.peg

3. Aminodeoxyfutalosine synthase
   3-[(1-Carboxyvinyl)oxy]benzoate + S-Adenosyl-L-methionine + Water => 6-Amino-6-deoxyfutalosine + Bicarbonate + L-methionine  (cytoplasm)
   Genes: 1287063.3.315.peg

4. Aminodeoxyfutalosine deaminase
   6-Amino-6-deoxyfutalosine + Water => Futalosinate + Ammonium  (cytoplasm)
   Genes: 1287063.3.1361.peg

5. Futalosine hydrolase
   Futalosinate + Water => Dehypoxanthine futalosinate + Hypoxanthine  (cytoplasm)
   Genes: 1287063.3.1361.peg

6. Dehypoxanthine futalosine:S-adenosyl-L-methionine oxidoreductase (cyclizing)
   S-Adenosyl-L-methionine + Dehypoxanthine futalosinate => Cyclic dehypoxanthine futalosine + 5-Deoxyadenosine + proton + L-methionine  (cytoplasm)
   Genes: 1287063.3.313.peg

7. 1,4-dihydroxy-6-naphthoate synthase (predicted reaction)
   Cyclic dehypoxanthine futalosine => 1,4-dihydroxy-6-naphthoate + D-Glyceraldehyde  (cytoplasm)
   Genes: 1287063.3.811.peg

8. 1,4-dihydroxy-6-naphthoate octaprenyltransferase (predicted reaction)
   1,4-dihydroxy-6-naphthoate + proton + all-trans-Octaprenyl diphosphate => 2-Demethylmenaquinol 8 + Carbon dioxide + Diphosphate  (cytoplasm)
   Genes: 1287063.3.19.peg or 1287063.3.876.peg

9. S-adenosylmethione:2-demthylmenaquinole methyltransferase (menaquinone 8), EC 2.1.1.163
   2-Demethylmenaquinol 8 + S-Adenosyl-L-methionine => S-Adenosyl-L-homocysteine + proton + Menaquinol 8  (cytoplasm)

10. Aminodeoxyfutalosine nucleosidase
   6-Amino-6-deoxyfutalosine + Water => Adenine + Dehypoxanthine futalosinate + proton  (cytoplasm)
   Genes: 1287063.3.1361.peg

11. Chorismate pyruvate lyase, EC 4.1.3.40
   chorismate => 4-hydroxybenzoate + Pyruvate  (cytoplasm)

12. Hydroxybenzoate octaprenyltransferase, EC 2.5.1.39
   4-hydroxybenzoate + all-trans-Octaprenyl diphosphate => 3-Octaprenyl-4-hydroxybenzoate + Diphosphate  (cytoplasm)

13. Octaprenyl-hydroxybenzoate decarboxylase, EC 4.1.1.-
   3-Octaprenyl-4-hydroxybenzoate + proton => 2-Octaprenylphenol + Carbon dioxide  (cytoplasm)

14. 2-Octaprenylphenol hydroxylase (anaerobic)
   2-Octaprenylphenol + 2 ATP + 3 Water + Nicotinamide adenine dinucleotide => 2-Octaprenyl-6-hydroxyphenol + 2 ADP + 3 proton + Nicotinamide adenine dinucleotide - reduced + 2 hydrogenphosphate  (cytoplasm)

15. 2-octaprenyl-6-hydroxyphenol methylase, EC 2.1.1.222, 2.1.1.64
   2-Octaprenyl-6-hydroxyphenol + S-Adenosyl-L-methionine => 2-Octaprenyl-6-methoxyphenol + S-Adenosyl-L-homocysteine + proton  (cytoplasm)

16. 2-octaprenyl-6-methoxyphenol hydroxylase (anaerobic), EC 1.14.13.-
   2-Octaprenyl-6-methoxyphenol + 2 ATP + 3 Water + Nicotinamide adenine dinucleotide => 2-Octaprenyl-6-methoxy-1,4-benzoquinol + 2 ADP + 3 proton + Nicotinamide adenine dinucleotide - reduced + 2 hydrogenphosphate  (cytoplasm)

17. 2-Octaprenyl-6-methoxy-benzoquinol methylase, EC 2.1.1.201
   2-Octaprenyl-6-methoxy-1,4-benzoquinol + S-Adenosyl-L-methionine => 2-Octaprenyl-3-methyl-6-methoxy- 1,4-benzoquinol + S-Adenosyl-L-homocysteine + proton  (cytoplasm)

18. 2-Octaprenyl-3-methyl-6-methoxy-1,4-benzoquinol hydroxylase (anaerobic), EC 1.14.13.-
   2-Octaprenyl-3-methyl-6-methoxy- 1,4-benzoquinol + 2 ATP + 3 Water + Nicotinamide adenine dinucleotide => 2-Octaprenyl-3-methyl-5-hydroxy-6-methoxy-1,4-benzoquinol + 2 ADP + 3 proton + Nicotinamide adenine dinucleotide - reduced + 2 hydrogenphosphate  (cytoplasm)

19. 3-Dimethylubiquinonol 3-methyltransferase, EC 2.1.1.64
   2-Octaprenyl-3-methyl-5-hydroxy-6-methoxy-1,4-benzoquinol + S-Adenosyl-L-methionine => S-Adenosyl-L-homocysteine + proton + Ubiquinol-8  (cytoplasm)